bsubtilis (hollowjellyfish0405/GEM-Analysis-gapseq-AlphaGEM-Zebrafish): (5Z)-dodecenoate biosynthesis I
Organism: an organism or community that the file does not name
56 reactions and 11 genes.

1. Dodecanoyl-[acyl-carrier protein]:malonyl-CoA C-acyltransferase(decarboxylating, oxoacyl- and enoyl-reducing) (rxn05324_c0), EC 2.3.1.86
   H+ + NADH + (2E)-Dodecenoyl-[acp] => NAD + Dodecanoyl-ACP  (cytosol)
   Genes: sp_O07610_O07610 or sp_O31826_O31826 or sp_P23971_P23971 or sp_P94547_P94547 or sp_P96575_P96575 or sp_P54616_P54616

2. dodecanoyl-[acyl-carrier-protein]:malonyl-[acyl-carrier-protein] C-acyltransferase (decarboxylating) (rxn05345_c0), EC 2.3.1.180
   H+ + Dodecanoyl-ACP + Malonyl-acyl-carrierprotein- => CO2 + 3-oxotetradecanoyl-acp + ACP  (cytosol)
   Genes: sp_O07610_O07610 or sp_O31826_O31826 or sp_P23971_P23971 or sp_P94547_P94547 or sp_P96575_P96575 or sp_O07600_O07600 or sp_O34340_O34340 or sp_O34746_O34746

3. (3R)-3-Hydroxytetradecanoyl-[acyl-carrier-protein]:NADP+ oxidoreductase (rxn05342_c0), EC 2.3.1.86
   NADP + HMA <=> H+ + NADPH + 3-oxotetradecanoyl-acp  (cytosol)
   Genes: sp_O07610_O07610 or sp_O31826_O31826 or sp_P23971_P23971 or sp_P94547_P94547 or sp_P96575_P96575 or sp_P51831_P51831

4. (3R)-3-Hydroxybutanoyl-[acyl-carrier-protein] hydro-lyase (rxn05329_c0), EC 4.2.1.59, 4.2.1.58, 4.2.1.60, 4.2.1.61
   (R)-3-Hydroxybutanoyl-[acyl-carrier protein] => H2O + But-2-enoyl-[acyl-carrier protein]  (cytosol)
   Genes: sp_P94584_P94584

5. Butyryl-[acyl-carrier protein]:malonyl-CoA C-acyltransferase(decarboxylating, oxoacyl- and enoyl-reducing) (rxn05322_c0), EC 2.3.1.86
   H+ + NADH + But-2-enoyl-[acyl-carrier protein] => NAD + Butyryl-ACP  (cytosol)
   Genes: sp_O07610_O07610 or sp_O31826_O31826 or sp_P23971_P23971 or sp_P94547_P94547 or sp_P96575_P96575 or sp_P54616_P54616

6. butyryl-[acyl-carrier protein]:malonyl-[acyl-carrier-protein] C-acyltransferase (decarboxylating) (rxn05346_c0), EC 2.3.1.180
   H+ + Butyryl-ACP + Malonyl-acyl-carrierprotein- => CO2 + 3-Oxohexanoyl-[acp] + ACP  (cytosol)
   Genes: sp_O07610_O07610 or sp_O31826_O31826 or sp_P23971_P23971 or sp_P94547_P94547 or sp_P96575_P96575 or sp_O07600_O07600 or sp_O34340_O34340 or sp_O34746_O34746

7. (3R)-3-Hydroxyhexanoyl-[acyl-carrier-protein]:NADP+ oxidoreductase (rxn05337_c0), EC 2.3.1.86
   NADP + D-3-Hydroxyhexanoyl-[acp] <=> H+ + NADPH + 3-Oxohexanoyl-[acp]  (cytosol)
   Genes: sp_O07610_O07610 or sp_O31826_O31826 or sp_P23971_P23971 or sp_P94547_P94547 or sp_P96575_P96575 or sp_P51831_P51831

8. 3-hydroxyacyl-[acyl-carrier-protein] dehydratase (n-C4:0) (rxn07981_c0), EC 4.2.1.59, 4.2.1.58, 4.2.1.60, 4.2.1.61
   (R)-3-Hydroxyacyl-[acyl-carrier protein] <=> H2O + But-2-enoyl-[acyl-carrier protein]  (cytosol)
   Genes: sp_P94584_P94584

9. (3R)-3-Hydroxybutanoyl-[acyl-carrier-protein] hydro-lyase (rxn05330_c0), EC 2.3.1.86
   D-3-Hydroxyhexanoyl-[acp] <=> H2O + (2E)-Hexenoyl-[acp]  (cytosol)
   Genes: sp_O07610_O07610 or sp_O31826_O31826 or sp_P23971_P23971 or sp_P94547_P94547 or sp_P96575_P96575 or sp_P94584_P94584

10. Hexanoyl-[acyl-carrier protein]:malonyl-CoA C-acyltransferase(decarboxylating, oxoacyl- and enoyl-reducing) (rxn05326_c0), EC 2.3.1.86
   H+ + NADH + (2E)-Hexenoyl-[acp] => NAD + Hexanoyl-ACP  (cytosol)
   Genes: sp_O07610_O07610 or sp_O31826_O31826 or sp_P23971_P23971 or sp_P94547_P94547 or sp_P96575_P96575 or sp_P54616_P54616

11. hexanoyl-[acyl-carrier protein]:malonyl-[acyl-carrier-protein] C-acyltransferase (decarboxylating) (rxn05350_c0), EC 2.3.1.180
   H+ + Hexanoyl-ACP + Malonyl-acyl-carrierprotein- => CO2 + 3-oxooctanoyl-acp + ACP  (cytosol)
   Genes: sp_O07610_O07610 or sp_O31826_O31826 or sp_P23971_P23971 or sp_P94547_P94547 or sp_P96575_P96575 or sp_O07600_O07600 or sp_O34340_O34340 or sp_O34746_O34746

12. (3R)-3-Hydroxyoctanoyl-[acyl-carrier-protein]:NADP+ oxidoreductase (rxn05341_c0), EC 2.3.1.86
   NADP + (R)-3-Hydroxyoctanoyl-[acyl-carrier protein] <=> H+ + NADPH + 3-oxooctanoyl-acp  (cytosol)
   Genes: sp_O07610_O07610 or sp_O31826_O31826 or sp_P23971_P23971 or sp_P94547_P94547 or sp_P96575_P96575 or sp_P51831_P51831

13. (3R)-3-Hydroxypalmitoyl-[acyl-carrier-protein] hydro-lyase (rxn05332_c0), EC 2.3.1.86
   R-3-hydroxypalmitoyl-acyl-carrierprotein- <=> H2O + (2E)-Hexadecenoyl-[acp]  (cytosol)
   Genes: sp_O07610_O07610 or sp_O31826_O31826 or sp_P23971_P23971 or sp_P94547_P94547 or sp_P96575_P96575 or sp_P94584_P94584

14. Hexadecanoyl-[acyl-carrier protein]:malonyl-CoA C-acyltransferase(decarboxylating, oxoacyl- and enoyl-reducing) (rxn05328_c0), EC 2.3.1.86
   H+ + NADH + (2E)-Hexadecenoyl-[acp] => NAD + hexadecanoyl-acp  (cytosol)
   Genes: sp_O07610_O07610 or sp_O31826_O31826 or sp_P23971_P23971 or sp_P94547_P94547 or sp_P96575_P96575 or sp_P54616_P54616

15. trans hexadecenoyl-[acp] reductase (rxn08392_c0), EC 1.3.1.9
   H+ + NADH + (2E)-Hexadecenoyl-[acp] => NAD + Palmitoyl-ACP  (cytosol)
   Genes: sp_P54616_P54616

16. 3-oxoacyl-[acyl-carrier-protein] synthase (n-C18:0) (rxn08001_c0), EC 2.3.1.179, 2.3.1.41
   H+ + Malonyl-acyl-carrierprotein- + Palmitoyl-ACP => CO2 + ACP + 3-Oxooctadecanoyl-[acyl-carrier protein]  (cytosol)
   Genes: sp_O34340_O34340

17. 3-oxoacyl-[acyl-carrier-protein] reductase (n-C18:0) (rxn07992_c0), EC 1.1.1.100
   H+ + NADPH + 3-Oxooctadecanoyl-[acyl-carrier protein] <=> NADP + R-3-Hydroxyoctadecanoyl-acyl-carrierprotein-  (cytosol)
   Genes: sp_P51831_P51831

18. 3-hydroxyacyl-[acyl-carrier-protein] dehydratase (n-C18:0) (rxn07979_c0), EC 4.2.1.59, 4.2.1.58, 4.2.1.60, 4.2.1.61
   R-3-Hydroxyoctadecanoyl-acyl-carrierprotein- => H2O + trans-octadec-2-enoyl-[acyl-carrier protein]  (cytosol)
   Genes: sp_P94584_P94584

19. (3R)-3-Hydroxybutanoyl-[acyl-carrier-protein] hydro-lyase (rxn05334_c0), EC 2.3.1.86
   (R)-3-Hydroxyoctanoyl-[acyl-carrier protein] => H2O + (2E)-Octenoyl-[acp]  (cytosol)
   Genes: sp_O07610_O07610 or sp_O31826_O31826 or sp_P23971_P23971 or sp_P94547_P94547 or sp_P96575_P96575 or sp_P94584_P94584

20. Octanoyl-[acyl-carrier protein]:malonyl-CoA C-acyltransferase(decarboxylating, oxoacyl- and enoyl-reducing) (rxn05325_c0), EC 2.3.1.86
   H+ + NADH + (2E)-Octenoyl-[acp] => NAD + Octanoyl-ACP  (cytosol)
   Genes: sp_O07610_O07610 or sp_O31826_O31826 or sp_P23971_P23971 or sp_P94547_P94547 or sp_P96575_P96575 or sp_P54616_P54616

21. Octanoyl-[acyl-carrier protein]:malonyl-[acyl-carrier-protein] C-acyltransferase (decarboxylating) (rxn05343_c0), EC 2.3.1.180
   H+ + Octanoyl-ACP + Malonyl-acyl-carrierprotein- => CO2 + 3-oxodecanoyl-acp + ACP  (cytosol)
   Genes: sp_O07610_O07610 or sp_O31826_O31826 or sp_P23971_P23971 or sp_P94547_P94547 or sp_P96575_P96575 or sp_O07600_O07600 or sp_O34340_O34340 or sp_O34746_O34746

22. (3R)-3-Hydroxydecanoyl-[acyl-carrier-protein]:NADP+ oxidoreductase (rxn05338_c0), EC 2.3.1.86
   H+ + NADPH + 3-oxodecanoyl-acp => NADP + (R)-3-Hydroxydecanoyl-[acyl-carrier protein]  (cytosol)
   Genes: sp_O07610_O07610 or sp_O31826_O31826 or sp_P23971_P23971 or sp_P94547_P94547 or sp_P96575_P96575 or sp_P51831_P51831

23. (3R)-3-Hydroxybutanoyl-[acyl-carrier-protein] hydro-lyase (rxn05333_c0), EC 2.3.1.86
   (R)-3-Hydroxydecanoyl-[acyl-carrier protein] <=> H2O + (2E)-Decenoyl-[acp]  (cytosol)
   Genes: sp_O07610_O07610 or sp_O31826_O31826 or sp_P23971_P23971 or sp_P94547_P94547 or sp_P96575_P96575 or sp_P94584_P94584

24. Decanoyl-[acyl-carrier protein]:malonyl-CoA C-acyltransferase(decarboxylating, oxoacyl- and enoyl-reducing) (rxn05327_c0), EC 2.3.1.86
   H+ + NADH + (2E)-Decenoyl-[acp] => NAD + Decanoyl-ACP  (cytosol)
   Genes: sp_O07610_O07610 or sp_O31826_O31826 or sp_P23971_P23971 or sp_P94547_P94547 or sp_P96575_P96575 or sp_P54616_P54616

25. Decanoyl-[acyl-carrier protein]:malonyl-[acyl-carrier-protein] C-acyltransferase (decarboxylating) (rxn05348_c0), EC 2.3.1.180
   H+ + Decanoyl-ACP + Malonyl-acyl-carrierprotein- => CO2 + 3-oxododecanoyl-acp + ACP  (cytosol)
   Genes: sp_O07610_O07610 or sp_O31826_O31826 or sp_P23971_P23971 or sp_P94547_P94547 or sp_P96575_P96575 or sp_O07600_O07600 or sp_O34340_O34340 or sp_O34746_O34746

26. (3R)-3-Hydroxydodecanoyl-[acyl-carrier-protein]:NADP+ oxidoreductase (rxn05340_c0), EC 2.3.1.86
   NADP + D-3-Hydroxydodecanoyl-[acp] <=> H+ + NADPH + 3-oxododecanoyl-acp  (cytosol)
   Genes: sp_O07610_O07610 or sp_O31826_O31826 or sp_P23971_P23971 or sp_P94547_P94547 or sp_P96575_P96575 or sp_P51831_P51831

27. (3R)-3-Hydroxypalmitoyl-[acyl-carrier-protein] hydro-lyase (rxn05335_c0), EC 2.3.1.86
   HMA <=> H2O + (2E)-Tetradecenoyl-[acp]  (cytosol)
   Genes: sp_O07610_O07610 or sp_O31826_O31826 or sp_P23971_P23971 or sp_P94547_P94547 or sp_P96575_P96575 or sp_P94584_P94584

28. Tetradecanoyl-[acyl-carrier protein]:malonyl-CoA C-acyltransferase(decarboxylating, oxoacyl- and enoyl-reducing) (rxn05323_c0), EC 2.3.1.86
   H+ + NADH + (2E)-Tetradecenoyl-[acp] => NAD + Myristoyl-ACP  (cytosol)
   Genes: sp_O07610_O07610 or sp_O31826_O31826 or sp_P23971_P23971 or sp_P94547_P94547 or sp_P96575_P96575 or sp_P54616_P54616

29. Tetradecanoyl-[acyl-carrier protein]:malonyl-[acyl-carrier-protein] C-acyltransferase (decarboxylating) (rxn05344_c0), EC 2.3.1.180
   H+ + Myristoyl-ACP + Malonyl-acyl-carrierprotein- => CO2 + 3-oxohexadecanoyl-acp + ACP  (cytosol)
   Genes: sp_O07610_O07610 or sp_O31826_O31826 or sp_P23971_P23971 or sp_P94547_P94547 or sp_P96575_P96575 or sp_O07600_O07600 or sp_O34340_O34340 or sp_O34746_O34746

30. (3R)-3-Hydroxypalmitoyl-[acyl-carrier-protein]:NADP+ oxidoreductase (rxn05336_c0), EC 2.3.1.86
   NADP + R-3-hydroxypalmitoyl-acyl-carrierprotein- <=> H+ + NADPH + 3-oxohexadecanoyl-acp  (cytosol)
   Genes: sp_O07610_O07610 or sp_O31826_O31826 or sp_P23971_P23971 or sp_P94547_P94547 or sp_P96575_P96575 or sp_P51831_P51831

31. (3R)-3-Hydroxybutanoyl-[acyl-carrier protein]:NADP+ oxidoreductase (rxn05339_c0), EC 2.3.1.86
   NADP + (R)-3-Hydroxybutanoyl-[acyl-carrier protein] <=> H+ + NADPH + Acetoacetyl-ACP  (cytosol)
   Genes: sp_O07610_O07610 or sp_O31826_O31826 or sp_P23971_P23971 or sp_P94547_P94547 or sp_P96575_P96575 or sp_P51831_P51831

32. Acyl-[acyl-carrier-protein]:malonyl-[acyl-carrier-protein] C-acyltransferase (decarboxylating) (rxn05347_c0), EC 2.3.1.180
   H+ + Malonyl-acyl-carrierprotein- + Acetyl-ACP => CO2 + Acetoacetyl-ACP + ACP  (cytosol)
   Genes: sp_O07610_O07610 or sp_O31826_O31826 or sp_P23971_P23971 or sp_P94547_P94547 or sp_P96575_P96575 or sp_O07600_O07600 or sp_O34340_O34340 or sp_O34746_O34746

33. acyl-[acyl-carrier-protein]:NAD+ oxidoreductase (rxn05994_c0), EC 1.3.1.9
   H+ + NADH + trans-2,3-Dehydroacyl-[acyl-carrier protein] => NAD + Acyl-[acyl-carrier protein]  (cytosol)
   Genes: sp_P54616_P54616

34. (3R)-3-Hydroxypalmitoyl-[acyl-carrier protein] hydro-lyase (rxn06698_c0), EC 4.2.1.59, 4.2.1.58, 4.2.1.60, 4.2.1.61
   R-3-hydroxypalmitoyl-acyl-carrierprotein- <=> H2O + 2-Hexadecenoyl-[acyl-carrier protein]  (cytosol)
   Genes: sp_P94584_P94584

35. rxn07579 (rxn07579_c0), EC 1.3.1.9
   H+ + NADH + (2E)-Octadecenoyl-[acp] => NAD + Stearoyl-[acyl-carrier protein]  (cytosol)
   Genes: sp_P54616_P54616

36. 3-oxoacyl-[acyl-carrier-protein] synthase (n-C12:1) (rxn07997_c0), EC 2.3.1.179, 2.3.1.41
   H+ + Malonyl-acyl-carrierprotein- + cis-dec-3-enoyl-[acyl-carrier protein] => CO2 + ACP + 3-oxo-cis-dodec-5-enoyl-[acyl-carrier protein]  (cytosol)
   Genes: sp_O34340_O34340

37. 3-oxoacyl-[acyl-carrier-protein] reductase (n-C12:1) (rxn07987_c0), EC 1.1.1.100
   H+ + NADPH + 3-oxo-cis-dodec-5-enoyl-[acyl-carrier protein] <=> NADP + (R)-3-hydroxy-cis-dodec-5-enoyl-[acyl-carrier protein]  (cytosol)
   Genes: sp_P51831_P51831

38. 3-hydroxyacyl-[acyl-carrier-protein] dehydratase (n-C12:1) (rxn07976_c0), EC 4.2.1.59, 4.2.1.58, 4.2.1.60, 4.2.1.61
   (R)-3-hydroxy-cis-dodec-5-enoyl-[acyl-carrier protein] => H2O + trans-3-cis-5-dodecenoyl-[acyl-carrier protein]  (cytosol)
   Genes: sp_P94584_P94584

39. enoyl-[acyl-carrier-protein] reductase (NADH) (n-C12:1) (rxn08386_c0), EC 1.3.1.9
   H+ + NADH + trans-3-cis-5-dodecenoyl-[acyl-carrier protein] <=> NAD + cis-dodec-5-enoyl-[acyl-carrier protein]  (cytosol)
   Genes: sp_P54616_P54616

40. 3-oxoacyl-[acyl-carrier-protein] synthase (n-C14:1) (rxn07998_c0), EC 2.3.1.179, 2.3.1.41
   H+ + Malonyl-acyl-carrierprotein- + cis-dodec-5-enoyl-[acyl-carrier protein] => CO2 + ACP + 3-oxo-cis-myristol-7-eoyl-[acyl-carrier protein]  (cytosol)
   Genes: sp_O34340_O34340

41. 3-oxoacyl-[acyl-carrier-protein] reductase (n-C14:1) (rxn07989_c0), EC 1.1.1.100
   H+ + NADPH + 3-oxo-cis-myristol-7-eoyl-[acyl-carrier protein] <=> NADP + (R)-3-hydroxy-cis-myristol-7-eoyl-[acyl-carrier protein]  (cytosol)
   Genes: sp_P51831_P51831

42. 3-hydroxyacyl-[acyl-carrier-protein] dehydratase (n-C14:1) (rxn07977_c0), EC 4.2.1.59, 4.2.1.58, 4.2.1.60, 4.2.1.61
   (R)-3-hydroxy-cis-myristol-7-eoyl-[acyl-carrier protein] => H2O + trans-3-cis-7-myristoleoyl-[acyl-carrier protein]  (cytosol)
   Genes: sp_P94584_P94584

43. enoyl-[acyl-carrier-protein] reductase (NADH) (n-C14:1) (rxn08390_c0), EC 1.3.1.9
   H+ + NADH + trans-3-cis-7-myristoleoyl-[acyl-carrier protein] <=> NAD + Tetradecenoyl-ACP  (cytosol)
   Genes: sp_P54616_P54616

44. 3-oxoacyl-[acyl-carrier-protein] synthase (n-C16:1) (rxn08000_c0), EC 2.3.1.179, 2.3.1.41
   H+ + Malonyl-acyl-carrierprotein- + Tetradecenoyl-ACP => CO2 + ACP + 3-oxo-cis-palm-9-eoyl-[acyl-carrier protein]  (cytosol)
   Genes: sp_O34340_O34340

45. 3-oxoacyl-[acyl-carrier-protein] reductase (n-C16:1) (rxn07991_c0), EC 1.1.1.100
   H+ + NADPH + 3-oxo-cis-palm-9-eoyl-[acyl-carrier protein] <=> NADP + (R)-3-hydroxy-cis-palm-9-eoyl-[acyl-carrier protein]  (cytosol)
   Genes: sp_P51831_P51831

46. 3-hydroxyacyl-[acyl-carrier-protein] dehydratase (n-C16:1) (rxn07978_c0), EC 4.2.1.59, 4.2.1.58, 4.2.1.60, 4.2.1.61
   (R)-3-hydroxy-cis-palm-9-eoyl-[acyl-carrier protein] => H2O + trans-3-cis-9-palmitoleoyl-[acyl-carrier protein]  (cytosol)
   Genes: sp_P94584_P94584

47. enoyl-[acyl-carrier-protein] reductase (NADH) (n-C16:1) (rxn08394_c0), EC 1.3.1.9
   H+ + NADH + trans-3-cis-9-palmitoleoyl-[acyl-carrier protein] <=> NAD + Hexadecenoyl-ACP  (cytosol)
   Genes: sp_P54616_P54616

48. 3-oxoacyl-[acyl-carrier-protein] synthase (n-C18:1) (rxn08002_c0), EC 2.3.1.179, 2.3.1.41
   H+ + Malonyl-acyl-carrierprotein- + Hexadecenoyl-ACP => CO2 + ACP + 3-oxo-cis-vacc-11-enoyl-[acyl-carrier protein]  (cytosol)
   Genes: sp_O34340_O34340

49. 3-oxoacyl-[acyl-carrier-protein] reductase (n-C18:1) (rxn07993_c0), EC 1.1.1.100
   H+ + NADPH + 3-oxo-cis-vacc-11-enoyl-[acyl-carrier protein] <=> NADP + (R)-3-hydroxy-cis-vacc-11-enoyl-[acyl-carrier protein]  (cytosol)
   Genes: sp_P51831_P51831

50. 3-hydroxyacyl-[acyl-carrier-protein] dehydratase (n-C18:1) (rxn07980_c0), EC 4.2.1.59, 4.2.1.58, 4.2.1.60, 4.2.1.61
   (R)-3-hydroxy-cis-vacc-11-enoyl-[acyl-carrier protein] => H2O + trans-3-cis-11-vacceoyl-[acyl-carrier protein]  (cytosol)
   Genes: sp_P94584_P94584

51. enoyl-[acyl-carrier-protein] reductase (NADH) (n-C18:1) (rxn08398_c0), EC 1.3.1.9
   H+ + NADH + trans-3-cis-11-vacceoyl-[acyl-carrier protein] <=> NAD + Octadecenoyl-ACP  (cytosol)
   Genes: sp_P54616_P54616

52. b-ketoacyl synthetase (Iso-C14:0) (rxn13667_c0), EC 2.3.1.179, 2.3.1.41
   12 H+ + 8 NADPH + 4 Malonyl-acyl-carrierprotein- + Iso-C6:0 ACP => 4 H2O + 4 CO2 + 8 NADP + 4 ACP + Iso-C14:0 ACP  (cytosol)
   Genes: sp_O34340_O34340

53. b-ketoacyl synthetase (Iso-C15:0) (rxn13668_c0), EC 2.3.1.179, 2.3.1.41
   12 H+ + 8 NADPH + 4 Malonyl-acyl-carrierprotein- + Iso-C7:0 ACP => 4 H2O + 4 CO2 + 8 NADP + 4 ACP + iso-C15:0 ACP  (cytosol)
   Genes: sp_O34340_O34340

54. b-ketoacyl synthetase (C15:0) (rxn13669_c0), EC 2.3.1.179, 2.3.1.41
   15 H+ + 10 NADPH + 5 Malonyl-acyl-carrierprotein- + Fatty Acid (n-C5:0 ACP) => 5 H2O + 5 CO2 + 10 NADP + 5 ACP + pentadecanoyl-ACP (n-C15:0ACP)  (cytosol)
   Genes: sp_O34340_O34340

55. b-ketoacyl synthetase (Iso-C16:0) (rxn13671_c0), EC 2.3.1.179, 2.3.1.41
   15 H+ + 10 NADPH + 5 Malonyl-acyl-carrierprotein- + Iso-C6:0 ACP => 5 H2O + 5 CO2 + 10 NADP + 5 ACP + Iso-C16:0 ACP  (cytosol)
   Genes: sp_O34340_O34340

56. b-ketoacyl synthetase (C17:0) (rxn13673_c0), EC 2.3.1.179, 2.3.1.41
   18 H+ + 12 NADPH + 6 Malonyl-acyl-carrierprotein- + Fatty Acid (n-C5:0 ACP) => 6 H2O + 6 CO2 + 12 NADP + 6 ACP + heptadecanoyl-ACP (n-C17:0ACP)  (cytosol)
   Genes: sp_O34340_O34340